ecMouseGEM_batch (ecModels, model): Vitamin E metabolism (part 3 of 4)
Organism: an organism that the file does not name
472 reactions and 46 genes.

- 7-carboxy-alpha-chromanol + ATP + CoA + 2 H2O + NAD+ + O2 → 5-carboxy-alpha-chromanol + acetyl-CoA + AMP + 2 H+ + H2O2 + NADH + PPi in the mitochondria. MA-R06488, no gene assigned.
- 5-carboxy-alpha-chromanol + ATP + CoA + 2 H2O + NAD+ + O2 → pmet_MA-R06436 in the mitochondria. (arm), encoded by Aasdh or Acaa1a or Acaa1b or Acaa2 or Acot1 or Acot2 or Acot3 or Acot4 or Acot7 or Acot8 or Acox1 or Acox3 or Acsf2 or Acsf3 or Amacr or Baat or Echs1 or Hadh or Hadha or Hadhb or Hsd17b10 or Hsd17b4 or Slc27a1 or Slc27a2 or Slc27a3 or Slc27a4.
- 4.6296e-05 prot_Q80WC9 [cytosol] + pmet_MA-R06436 [mitochondria] → 3-carboxy-alpha-chromanol [mitochondria] + AMP [mitochondria] + 2 H+ [mitochondria] + H2O2 [mitochondria] + NADH [mitochondria] + PPi [mitochondria] + propanoyl-CoA [mitochondria]. (No1), encoded by Aasdh.
- 1.8769e-05 prot_Q921H8 [cytosol] + pmet_MA-R06436 [mitochondria] → 3-carboxy-alpha-chromanol [mitochondria] + AMP [mitochondria] + 2 H+ [mitochondria] + H2O2 [mitochondria] + NADH [mitochondria] + PPi [mitochondria] + propanoyl-CoA [mitochondria]. (No2), encoded by Acaa1a.
- 1.8769e-05 prot_Q8VCH0 [cytosol] + pmet_MA-R06436 [mitochondria] → 3-carboxy-alpha-chromanol [mitochondria] + AMP [mitochondria] + 2 H+ [mitochondria] + H2O2 [mitochondria] + NADH [mitochondria] + PPi [mitochondria] + propanoyl-CoA [mitochondria]. (No3), encoded by Acaa1b.
- 6.1728e-07 prot_Q8BWT1 [cytosol] + pmet_MA-R06436 [mitochondria] → 3-carboxy-alpha-chromanol [mitochondria] + AMP [mitochondria] + 2 H+ [mitochondria] + H2O2 [mitochondria] + NADH [mitochondria] + PPi [mitochondria] + propanoyl-CoA [mitochondria]. (No4), encoded by Acaa2.
- 6.1728e-07 prot_O55137 [cytosol] + pmet_MA-R06436 [mitochondria] → 3-carboxy-alpha-chromanol [mitochondria] + AMP [mitochondria] + 2 H+ [mitochondria] + H2O2 [mitochondria] + NADH [mitochondria] + PPi [mitochondria] + propanoyl-CoA [mitochondria]. (No5), encoded by Acot1.
- 6.1728e-07 prot_Q9QYR9 [cytosol] + pmet_MA-R06436 [mitochondria] → 3-carboxy-alpha-chromanol [mitochondria] + AMP [mitochondria] + 2 H+ [mitochondria] + H2O2 [mitochondria] + NADH [mitochondria] + PPi [mitochondria] + propanoyl-CoA [mitochondria]. (No6), encoded by Acot2.
- 6.1728e-07 prot_Q9QYR7 [cytosol] + pmet_MA-R06436 [mitochondria] → 3-carboxy-alpha-chromanol [mitochondria] + AMP [mitochondria] + 2 H+ [mitochondria] + H2O2 [mitochondria] + NADH [mitochondria] + PPi [mitochondria] + propanoyl-CoA [mitochondria]. (No7), encoded by Acot3.
- 6.1728e-07 prot_Q8BWN8 [cytosol] + pmet_MA-R06436 [mitochondria] → 3-carboxy-alpha-chromanol [mitochondria] + AMP [mitochondria] + 2 H+ [mitochondria] + H2O2 [mitochondria] + NADH [mitochondria] + PPi [mitochondria] + propanoyl-CoA [mitochondria]. (No8), encoded by Acot4.
- 6.1728e-07 prot_Q91V12 [cytosol] + pmet_MA-R06436 [mitochondria] → 3-carboxy-alpha-chromanol [mitochondria] + AMP [mitochondria] + 2 H+ [mitochondria] + H2O2 [mitochondria] + NADH [mitochondria] + PPi [mitochondria] + propanoyl-CoA [mitochondria]. (No9), encoded by Acot7.
- 6.1728e-07 prot_P58137 [cytosol] + pmet_MA-R06436 [mitochondria] → 3-carboxy-alpha-chromanol [mitochondria] + AMP [mitochondria] + 2 H+ [mitochondria] + H2O2 [mitochondria] + NADH [mitochondria] + PPi [mitochondria] + propanoyl-CoA [mitochondria]. (No10), encoded by Acot8.
- 8.0051e-05 prot_Q9R0H0 [cytosol] + pmet_MA-R06436 [mitochondria] → 3-carboxy-alpha-chromanol [mitochondria] + AMP [mitochondria] + 2 H+ [mitochondria] + H2O2 [mitochondria] + NADH [mitochondria] + PPi [mitochondria] + propanoyl-CoA [mitochondria]. (No11), encoded by Acox1.
- 8.0051e-05 prot_Q9EPL9 [cytosol] + pmet_MA-R06436 [mitochondria] → 3-carboxy-alpha-chromanol [mitochondria] + AMP [mitochondria] + 2 H+ [mitochondria] + H2O2 [mitochondria] + NADH [mitochondria] + PPi [mitochondria] + propanoyl-CoA [mitochondria]. (No12), encoded by Acox3.
- 4.6296e-05 prot_Q8VCW8 [cytosol] + pmet_MA-R06436 [mitochondria] → 3-carboxy-alpha-chromanol [mitochondria] + AMP [mitochondria] + 2 H+ [mitochondria] + H2O2 [mitochondria] + NADH [mitochondria] + PPi [mitochondria] + propanoyl-CoA [mitochondria]. (No13), encoded by Acsf2.
- 4.6296e-05 prot_Q3URE1 [cytosol] + pmet_MA-R06436 [mitochondria] → 3-carboxy-alpha-chromanol [mitochondria] + AMP [mitochondria] + 2 H+ [mitochondria] + H2O2 [mitochondria] + NADH [mitochondria] + PPi [mitochondria] + propanoyl-CoA [mitochondria]. (No14), encoded by Acsf3.
- 4.5612e-06 prot_O09174 [cytosol] + pmet_MA-R06436 [mitochondria] → 3-carboxy-alpha-chromanol [mitochondria] + AMP [mitochondria] + 2 H+ [mitochondria] + H2O2 [mitochondria] + NADH [mitochondria] + PPi [mitochondria] + propanoyl-CoA [mitochondria]. (No15), encoded by Amacr.
- 6.1728e-07 prot_Q91X34 [cytosol] + pmet_MA-R06436 [mitochondria] → 3-carboxy-alpha-chromanol [mitochondria] + AMP [mitochondria] + 2 H+ [mitochondria] + H2O2 [mitochondria] + NADH [mitochondria] + PPi [mitochondria] + propanoyl-CoA [mitochondria]. (No16), encoded by Baat.
- 4.9017e-08 prot_Q8BH95 [cytosol] + pmet_MA-R06436 [mitochondria] → 3-carboxy-alpha-chromanol [mitochondria] + AMP [mitochondria] + 2 H+ [mitochondria] + H2O2 [mitochondria] + NADH [mitochondria] + PPi [mitochondria] + propanoyl-CoA [mitochondria]. (No17), encoded by Echs1.
- 1.5288e-07 prot_Q61425 [cytosol] + pmet_MA-R06436 [mitochondria] → 3-carboxy-alpha-chromanol [mitochondria] + AMP [mitochondria] + 2 H+ [mitochondria] + H2O2 [mitochondria] + NADH [mitochondria] + PPi [mitochondria] + propanoyl-CoA [mitochondria]. (No18), encoded by Hadh.
- 4.9017e-08 prot_Q8BMS1 [cytosol] + pmet_MA-R06436 [mitochondria] → 3-carboxy-alpha-chromanol [mitochondria] + AMP [mitochondria] + 2 H+ [mitochondria] + H2O2 [mitochondria] + NADH [mitochondria] + PPi [mitochondria] + propanoyl-CoA [mitochondria]. (No19), encoded by Hadha.
- 1.8769e-05 prot_Q99JY0 [cytosol] + pmet_MA-R06436 [mitochondria] → 3-carboxy-alpha-chromanol [mitochondria] + AMP [mitochondria] + 2 H+ [mitochondria] + H2O2 [mitochondria] + NADH [mitochondria] + PPi [mitochondria] + propanoyl-CoA [mitochondria]. (No20), encoded by Hadhb.
- 1.5288e-07 prot_O08756 [cytosol] + pmet_MA-R06436 [mitochondria] → 3-carboxy-alpha-chromanol [mitochondria] + AMP [mitochondria] + 2 H+ [mitochondria] + H2O2 [mitochondria] + NADH [mitochondria] + PPi [mitochondria] + propanoyl-CoA [mitochondria]. (No21), encoded by Hsd17b10.
- 1.4172e-06 prot_P51660 [cytosol] + pmet_MA-R06436 [mitochondria] → 3-carboxy-alpha-chromanol [mitochondria] + AMP [mitochondria] + 2 H+ [mitochondria] + H2O2 [mitochondria] + NADH [mitochondria] + PPi [mitochondria] + propanoyl-CoA [mitochondria]. (No22), encoded by Hsd17b4.
- 4.6296e-05 prot_Q60714 [cytosol] + pmet_MA-R06436 [mitochondria] → 3-carboxy-alpha-chromanol [mitochondria] + AMP [mitochondria] + 2 H+ [mitochondria] + H2O2 [mitochondria] + NADH [mitochondria] + PPi [mitochondria] + propanoyl-CoA [mitochondria]. (No23), encoded by Slc27a1.
- 4.6296e-05 prot_O35488 [cytosol] + pmet_MA-R06436 [mitochondria] → 3-carboxy-alpha-chromanol [mitochondria] + AMP [mitochondria] + 2 H+ [mitochondria] + H2O2 [mitochondria] + NADH [mitochondria] + PPi [mitochondria] + propanoyl-CoA [mitochondria]. (No24), encoded by Slc27a2.
- 4.6296e-05 prot_O88561 [cytosol] + pmet_MA-R06436 [mitochondria] → 3-carboxy-alpha-chromanol [mitochondria] + AMP [mitochondria] + 2 H+ [mitochondria] + H2O2 [mitochondria] + NADH [mitochondria] + PPi [mitochondria] + propanoyl-CoA [mitochondria]. (No25), encoded by Slc27a3.
- 4.6296e-05 prot_Q91VE0 [cytosol] + pmet_MA-R06436 [mitochondria] → 3-carboxy-alpha-chromanol [mitochondria] + AMP [mitochondria] + 2 H+ [mitochondria] + H2O2 [mitochondria] + NADH [mitochondria] + PPi [mitochondria] + propanoyl-CoA [mitochondria]. (No26), encoded by Slc27a4.
- 1.8769e-05 prot_Q921H8 [cytosol] + pmet_MA-R06486 [mitochondria] → 7-carboxy-alpha-chromanol [mitochondria] + AMP [mitochondria] + 2 H+ [mitochondria] + H2O2 [mitochondria] + NADH [mitochondria] + PPi [mitochondria] + propanoyl-CoA [mitochondria]. (No2), encoded by Acaa1a.
- 1.8769e-05 prot_Q8VCH0 [cytosol] + pmet_MA-R06486 [mitochondria] → 7-carboxy-alpha-chromanol [mitochondria] + AMP [mitochondria] + 2 H+ [mitochondria] + H2O2 [mitochondria] + NADH [mitochondria] + PPi [mitochondria] + propanoyl-CoA [mitochondria]. (No3), encoded by Acaa1b.
- 6.1728e-07 prot_Q8BWT1 [cytosol] + pmet_MA-R06486 [mitochondria] → 7-carboxy-alpha-chromanol [mitochondria] + AMP [mitochondria] + 2 H+ [mitochondria] + H2O2 [mitochondria] + NADH [mitochondria] + PPi [mitochondria] + propanoyl-CoA [mitochondria]. (No4), encoded by Acaa2.
- 6.1728e-07 prot_O55137 [cytosol] + pmet_MA-R06486 [mitochondria] → 7-carboxy-alpha-chromanol [mitochondria] + AMP [mitochondria] + 2 H+ [mitochondria] + H2O2 [mitochondria] + NADH [mitochondria] + PPi [mitochondria] + propanoyl-CoA [mitochondria]. (No5), encoded by Acot1.
- 6.1728e-07 prot_Q9QYR9 [cytosol] + pmet_MA-R06486 [mitochondria] → 7-carboxy-alpha-chromanol [mitochondria] + AMP [mitochondria] + 2 H+ [mitochondria] + H2O2 [mitochondria] + NADH [mitochondria] + PPi [mitochondria] + propanoyl-CoA [mitochondria]. (No6), encoded by Acot2.
- 6.1728e-07 prot_Q9QYR7 [cytosol] + pmet_MA-R06486 [mitochondria] → 7-carboxy-alpha-chromanol [mitochondria] + AMP [mitochondria] + 2 H+ [mitochondria] + H2O2 [mitochondria] + NADH [mitochondria] + PPi [mitochondria] + propanoyl-CoA [mitochondria]. (No7), encoded by Acot3.
- 6.1728e-07 prot_Q8BWN8 [cytosol] + pmet_MA-R06486 [mitochondria] → 7-carboxy-alpha-chromanol [mitochondria] + AMP [mitochondria] + 2 H+ [mitochondria] + H2O2 [mitochondria] + NADH [mitochondria] + PPi [mitochondria] + propanoyl-CoA [mitochondria]. (No8), encoded by Acot4.
- 6.1728e-07 prot_Q91V12 [cytosol] + pmet_MA-R06486 [mitochondria] → 7-carboxy-alpha-chromanol [mitochondria] + AMP [mitochondria] + 2 H+ [mitochondria] + H2O2 [mitochondria] + NADH [mitochondria] + PPi [mitochondria] + propanoyl-CoA [mitochondria]. (No9), encoded by Acot7.
- 6.1728e-07 prot_P58137 [cytosol] + pmet_MA-R06486 [mitochondria] → 7-carboxy-alpha-chromanol [mitochondria] + AMP [mitochondria] + 2 H+ [mitochondria] + H2O2 [mitochondria] + NADH [mitochondria] + PPi [mitochondria] + propanoyl-CoA [mitochondria]. (No10), encoded by Acot8.
- 8.0051e-05 prot_Q9R0H0 [cytosol] + pmet_MA-R06486 [mitochondria] → 7-carboxy-alpha-chromanol [mitochondria] + AMP [mitochondria] + 2 H+ [mitochondria] + H2O2 [mitochondria] + NADH [mitochondria] + PPi [mitochondria] + propanoyl-CoA [mitochondria]. (No11), encoded by Acox1.
- 8.0051e-05 prot_Q9EPL9 [cytosol] + pmet_MA-R06486 [mitochondria] → 7-carboxy-alpha-chromanol [mitochondria] + AMP [mitochondria] + 2 H+ [mitochondria] + H2O2 [mitochondria] + NADH [mitochondria] + PPi [mitochondria] + propanoyl-CoA [mitochondria]. (No12), encoded by Acox3.
- 4.6296e-05 prot_Q8VCW8 [cytosol] + pmet_MA-R06486 [mitochondria] → 7-carboxy-alpha-chromanol [mitochondria] + AMP [mitochondria] + 2 H+ [mitochondria] + H2O2 [mitochondria] + NADH [mitochondria] + PPi [mitochondria] + propanoyl-CoA [mitochondria]. (No13), encoded by Acsf2.
- 4.6296e-05 prot_Q3URE1 [cytosol] + pmet_MA-R06486 [mitochondria] → 7-carboxy-alpha-chromanol [mitochondria] + AMP [mitochondria] + 2 H+ [mitochondria] + H2O2 [mitochondria] + NADH [mitochondria] + PPi [mitochondria] + propanoyl-CoA [mitochondria]. (No14), encoded by Acsf3.
- 4.5612e-06 prot_O09174 [cytosol] + pmet_MA-R06486 [mitochondria] → 7-carboxy-alpha-chromanol [mitochondria] + AMP [mitochondria] + 2 H+ [mitochondria] + H2O2 [mitochondria] + NADH [mitochondria] + PPi [mitochondria] + propanoyl-CoA [mitochondria]. (No15), encoded by Amacr.
- 6.1728e-07 prot_Q91X34 [cytosol] + pmet_MA-R06486 [mitochondria] → 7-carboxy-alpha-chromanol [mitochondria] + AMP [mitochondria] + 2 H+ [mitochondria] + H2O2 [mitochondria] + NADH [mitochondria] + PPi [mitochondria] + propanoyl-CoA [mitochondria]. (No16), encoded by Baat.
- 4.9017e-08 prot_Q8BH95 [cytosol] + pmet_MA-R06486 [mitochondria] → 7-carboxy-alpha-chromanol [mitochondria] + AMP [mitochondria] + 2 H+ [mitochondria] + H2O2 [mitochondria] + NADH [mitochondria] + PPi [mitochondria] + propanoyl-CoA [mitochondria]. (No17), encoded by Echs1.
- 1.5288e-07 prot_Q61425 [cytosol] + pmet_MA-R06486 [mitochondria] → 7-carboxy-alpha-chromanol [mitochondria] + AMP [mitochondria] + 2 H+ [mitochondria] + H2O2 [mitochondria] + NADH [mitochondria] + PPi [mitochondria] + propanoyl-CoA [mitochondria]. (No18), encoded by Hadh.
- 4.9017e-08 prot_Q8BMS1 [cytosol] + pmet_MA-R06486 [mitochondria] → 7-carboxy-alpha-chromanol [mitochondria] + AMP [mitochondria] + 2 H+ [mitochondria] + H2O2 [mitochondria] + NADH [mitochondria] + PPi [mitochondria] + propanoyl-CoA [mitochondria]. (No19), encoded by Hadha.
- 1.8769e-05 prot_Q99JY0 [cytosol] + pmet_MA-R06486 [mitochondria] → 7-carboxy-alpha-chromanol [mitochondria] + AMP [mitochondria] + 2 H+ [mitochondria] + H2O2 [mitochondria] + NADH [mitochondria] + PPi [mitochondria] + propanoyl-CoA [mitochondria]. (No20), encoded by Hadhb.
- 1.5288e-07 prot_O08756 [cytosol] + pmet_MA-R06486 [mitochondria] → 7-carboxy-alpha-chromanol [mitochondria] + AMP [mitochondria] + 2 H+ [mitochondria] + H2O2 [mitochondria] + NADH [mitochondria] + PPi [mitochondria] + propanoyl-CoA [mitochondria]. (No21), encoded by Hsd17b10.
- 1.4172e-06 prot_P51660 [cytosol] + pmet_MA-R06486 [mitochondria] → 7-carboxy-alpha-chromanol [mitochondria] + AMP [mitochondria] + 2 H+ [mitochondria] + H2O2 [mitochondria] + NADH [mitochondria] + PPi [mitochondria] + propanoyl-CoA [mitochondria]. (No22), encoded by Hsd17b4.
- 4.6296e-05 prot_Q60714 [cytosol] + pmet_MA-R06486 [mitochondria] → 7-carboxy-alpha-chromanol [mitochondria] + AMP [mitochondria] + 2 H+ [mitochondria] + H2O2 [mitochondria] + NADH [mitochondria] + PPi [mitochondria] + propanoyl-CoA [mitochondria]. (No23), encoded by Slc27a1.
- 4.6296e-05 prot_O35488 [cytosol] + pmet_MA-R06486 [mitochondria] → 7-carboxy-alpha-chromanol [mitochondria] + AMP [mitochondria] + 2 H+ [mitochondria] + H2O2 [mitochondria] + NADH [mitochondria] + PPi [mitochondria] + propanoyl-CoA [mitochondria]. (No24), encoded by Slc27a2.
- 4.6296e-05 prot_O88561 [cytosol] + pmet_MA-R06486 [mitochondria] → 7-carboxy-alpha-chromanol [mitochondria] + AMP [mitochondria] + 2 H+ [mitochondria] + H2O2 [mitochondria] + NADH [mitochondria] + PPi [mitochondria] + propanoyl-CoA [mitochondria]. (No25), encoded by Slc27a3.
- 4.6296e-05 prot_Q91VE0 [cytosol] + pmet_MA-R06486 [mitochondria] → 7-carboxy-alpha-chromanol [mitochondria] + AMP [mitochondria] + 2 H+ [mitochondria] + H2O2 [mitochondria] + NADH [mitochondria] + PPi [mitochondria] + propanoyl-CoA [mitochondria]. (No26), encoded by Slc27a4.
- 1.8769e-05 prot_Q921H8 [cytosol] + pmet_MA-R06484 [mitochondria] → 9-carboxy-alpha-chromanol [mitochondria] + acetyl-CoA [mitochondria] + AMP [mitochondria] + 2 H+ [mitochondria] + H2O2 [mitochondria] + NADH [mitochondria] + PPi [mitochondria]. (No2), encoded by Acaa1a.
- 1.8769e-05 prot_Q8VCH0 [cytosol] + pmet_MA-R06484 [mitochondria] → 9-carboxy-alpha-chromanol [mitochondria] + acetyl-CoA [mitochondria] + AMP [mitochondria] + 2 H+ [mitochondria] + H2O2 [mitochondria] + NADH [mitochondria] + PPi [mitochondria]. (No3), encoded by Acaa1b.
- 6.1728e-07 prot_Q8BWT1 [cytosol] + pmet_MA-R06484 [mitochondria] → 9-carboxy-alpha-chromanol [mitochondria] + acetyl-CoA [mitochondria] + AMP [mitochondria] + 2 H+ [mitochondria] + H2O2 [mitochondria] + NADH [mitochondria] + PPi [mitochondria]. (No4), encoded by Acaa2.
- 6.1728e-07 prot_O55137 [cytosol] + pmet_MA-R06484 [mitochondria] → 9-carboxy-alpha-chromanol [mitochondria] + acetyl-CoA [mitochondria] + AMP [mitochondria] + 2 H+ [mitochondria] + H2O2 [mitochondria] + NADH [mitochondria] + PPi [mitochondria]. (No5), encoded by Acot1.
- 6.1728e-07 prot_Q9QYR9 [cytosol] + pmet_MA-R06484 [mitochondria] → 9-carboxy-alpha-chromanol [mitochondria] + acetyl-CoA [mitochondria] + AMP [mitochondria] + 2 H+ [mitochondria] + H2O2 [mitochondria] + NADH [mitochondria] + PPi [mitochondria]. (No6), encoded by Acot2.
- 6.1728e-07 prot_Q9QYR7 [cytosol] + pmet_MA-R06484 [mitochondria] → 9-carboxy-alpha-chromanol [mitochondria] + acetyl-CoA [mitochondria] + AMP [mitochondria] + 2 H+ [mitochondria] + H2O2 [mitochondria] + NADH [mitochondria] + PPi [mitochondria]. (No7), encoded by Acot3.
- 6.1728e-07 prot_Q8BWN8 [cytosol] + pmet_MA-R06484 [mitochondria] → 9-carboxy-alpha-chromanol [mitochondria] + acetyl-CoA [mitochondria] + AMP [mitochondria] + 2 H+ [mitochondria] + H2O2 [mitochondria] + NADH [mitochondria] + PPi [mitochondria]. (No8), encoded by Acot4.
- 6.1728e-07 prot_Q91V12 [cytosol] + pmet_MA-R06484 [mitochondria] → 9-carboxy-alpha-chromanol [mitochondria] + acetyl-CoA [mitochondria] + AMP [mitochondria] + 2 H+ [mitochondria] + H2O2 [mitochondria] + NADH [mitochondria] + PPi [mitochondria]. (No9), encoded by Acot7.
- 6.1728e-07 prot_P58137 [cytosol] + pmet_MA-R06484 [mitochondria] → 9-carboxy-alpha-chromanol [mitochondria] + acetyl-CoA [mitochondria] + AMP [mitochondria] + 2 H+ [mitochondria] + H2O2 [mitochondria] + NADH [mitochondria] + PPi [mitochondria]. (No10), encoded by Acot8.
- 8.0051e-05 prot_Q9R0H0 [cytosol] + pmet_MA-R06484 [mitochondria] → 9-carboxy-alpha-chromanol [mitochondria] + acetyl-CoA [mitochondria] + AMP [mitochondria] + 2 H+ [mitochondria] + H2O2 [mitochondria] + NADH [mitochondria] + PPi [mitochondria]. (No11), encoded by Acox1.
- 8.0051e-05 prot_Q9EPL9 [cytosol] + pmet_MA-R06484 [mitochondria] → 9-carboxy-alpha-chromanol [mitochondria] + acetyl-CoA [mitochondria] + AMP [mitochondria] + 2 H+ [mitochondria] + H2O2 [mitochondria] + NADH [mitochondria] + PPi [mitochondria]. (No12), encoded by Acox3.
- 4.6296e-05 prot_Q8VCW8 [cytosol] + pmet_MA-R06484 [mitochondria] → 9-carboxy-alpha-chromanol [mitochondria] + acetyl-CoA [mitochondria] + AMP [mitochondria] + 2 H+ [mitochondria] + H2O2 [mitochondria] + NADH [mitochondria] + PPi [mitochondria]. (No13), encoded by Acsf2.
- 4.6296e-05 prot_Q3URE1 [cytosol] + pmet_MA-R06484 [mitochondria] → 9-carboxy-alpha-chromanol [mitochondria] + acetyl-CoA [mitochondria] + AMP [mitochondria] + 2 H+ [mitochondria] + H2O2 [mitochondria] + NADH [mitochondria] + PPi [mitochondria]. (No14), encoded by Acsf3.
- 4.5612e-06 prot_O09174 [cytosol] + pmet_MA-R06484 [mitochondria] → 9-carboxy-alpha-chromanol [mitochondria] + acetyl-CoA [mitochondria] + AMP [mitochondria] + 2 H+ [mitochondria] + H2O2 [mitochondria] + NADH [mitochondria] + PPi [mitochondria]. (No15), encoded by Amacr.
- 6.1728e-07 prot_Q91X34 [cytosol] + pmet_MA-R06484 [mitochondria] → 9-carboxy-alpha-chromanol [mitochondria] + acetyl-CoA [mitochondria] + AMP [mitochondria] + 2 H+ [mitochondria] + H2O2 [mitochondria] + NADH [mitochondria] + PPi [mitochondria]. (No16), encoded by Baat.
- 4.9017e-08 prot_Q8BH95 [cytosol] + pmet_MA-R06484 [mitochondria] → 9-carboxy-alpha-chromanol [mitochondria] + acetyl-CoA [mitochondria] + AMP [mitochondria] + 2 H+ [mitochondria] + H2O2 [mitochondria] + NADH [mitochondria] + PPi [mitochondria]. (No17), encoded by Echs1.
- 1.5288e-07 prot_Q61425 [cytosol] + pmet_MA-R06484 [mitochondria] → 9-carboxy-alpha-chromanol [mitochondria] + acetyl-CoA [mitochondria] + AMP [mitochondria] + 2 H+ [mitochondria] + H2O2 [mitochondria] + NADH [mitochondria] + PPi [mitochondria]. (No18), encoded by Hadh.
- 4.9017e-08 prot_Q8BMS1 [cytosol] + pmet_MA-R06484 [mitochondria] → 9-carboxy-alpha-chromanol [mitochondria] + acetyl-CoA [mitochondria] + AMP [mitochondria] + 2 H+ [mitochondria] + H2O2 [mitochondria] + NADH [mitochondria] + PPi [mitochondria]. (No19), encoded by Hadha.
- 1.8769e-05 prot_Q99JY0 [cytosol] + pmet_MA-R06484 [mitochondria] → 9-carboxy-alpha-chromanol [mitochondria] + acetyl-CoA [mitochondria] + AMP [mitochondria] + 2 H+ [mitochondria] + H2O2 [mitochondria] + NADH [mitochondria] + PPi [mitochondria]. (No20), encoded by Hadhb.
- 1.5288e-07 prot_O08756 [cytosol] + pmet_MA-R06484 [mitochondria] → 9-carboxy-alpha-chromanol [mitochondria] + acetyl-CoA [mitochondria] + AMP [mitochondria] + 2 H+ [mitochondria] + H2O2 [mitochondria] + NADH [mitochondria] + PPi [mitochondria]. (No21), encoded by Hsd17b10.
- 1.4172e-06 prot_P51660 [cytosol] + pmet_MA-R06484 [mitochondria] → 9-carboxy-alpha-chromanol [mitochondria] + acetyl-CoA [mitochondria] + AMP [mitochondria] + 2 H+ [mitochondria] + H2O2 [mitochondria] + NADH [mitochondria] + PPi [mitochondria]. (No22), encoded by Hsd17b4.
- 4.6296e-05 prot_Q60714 [cytosol] + pmet_MA-R06484 [mitochondria] → 9-carboxy-alpha-chromanol [mitochondria] + acetyl-CoA [mitochondria] + AMP [mitochondria] + 2 H+ [mitochondria] + H2O2 [mitochondria] + NADH [mitochondria] + PPi [mitochondria]. (No23), encoded by Slc27a1.
- 4.6296e-05 prot_O35488 [cytosol] + pmet_MA-R06484 [mitochondria] → 9-carboxy-alpha-chromanol [mitochondria] + acetyl-CoA [mitochondria] + AMP [mitochondria] + 2 H+ [mitochondria] + H2O2 [mitochondria] + NADH [mitochondria] + PPi [mitochondria]. (No24), encoded by Slc27a2.
- 4.6296e-05 prot_O88561 [cytosol] + pmet_MA-R06484 [mitochondria] → 9-carboxy-alpha-chromanol [mitochondria] + acetyl-CoA [mitochondria] + AMP [mitochondria] + 2 H+ [mitochondria] + H2O2 [mitochondria] + NADH [mitochondria] + PPi [mitochondria]. (No25), encoded by Slc27a3.
- 4.6296e-05 prot_Q91VE0 [cytosol] + pmet_MA-R06484 [mitochondria] → 9-carboxy-alpha-chromanol [mitochondria] + acetyl-CoA [mitochondria] + AMP [mitochondria] + 2 H+ [mitochondria] + H2O2 [mitochondria] + NADH [mitochondria] + PPi [mitochondria]. (No26), encoded by Slc27a4.
- alpha-tocotrienol + H+ + NADPH + O2 → pmet_MA-R06427 in the endoplasmic reticulum. (arm), encoded by Cyp4f14 or Cyp4f18 or Cyp4f39.
- 0.00010808 prot_Q9EP75 [cytosol] + pmet_MA-R06427 [endoplasmic reticulum] → 13-hydroxy-alpha-tocotrienol [endoplasmic reticulum] + H2O [endoplasmic reticulum] + NADP+ [endoplasmic reticulum]. (No1), encoded by Cyp4f14.
- 13-hydroxy-alpha-tocotrienol + H+ + 2 NADPH + 2 O2 → pmet_MA-R06429 in the endoplasmic reticulum. (arm), encoded by Cyp4f14 or Cyp4f18 or Cyp4f39.
- 0.00021617 prot_Q9EP75 [cytosol] + pmet_MA-R06429 [endoplasmic reticulum] → 13-carboxy-alpha-tocotrienol [endoplasmic reticulum] + 3 H2O [endoplasmic reticulum] + 2 NADP+ [endoplasmic reticulum]. (No1), encoded by Cyp4f14.
- 0.00021617 prot_Q99N16 [cytosol] + pmet_MA-R06429 [endoplasmic reticulum] → 13-carboxy-alpha-tocotrienol [endoplasmic reticulum] + 3 H2O [endoplasmic reticulum] + 2 NADP+ [endoplasmic reticulum]. (No2), encoded by Cyp4f18.
- 0.00010808 prot_Q99N16 [cytosol] + pmet_MA-R06427 [endoplasmic reticulum] → 13-hydroxy-alpha-tocotrienol [endoplasmic reticulum] + H2O [endoplasmic reticulum] + NADP+ [endoplasmic reticulum]. (No2), encoded by Cyp4f18.
- 13-carboxy-alpha-tocotrienol + ATP + CoA + 2 H2O + NAD+ → pmet_MA-R06432 in the mitochondria. (arm), encoded by Aasdh or Acaa1a or Acaa1b or Acaa2 or Acot1 or Acot2 or Acot3 or Acot4 or Acot7 or Acot8 or Acox1 or Acox3 or Acsf2 or Acsf3 or Amacr or Baat or Echs1 or Hadh or Hadha or Hadhb or Hsd17b10 or Hsd17b4 or Slc27a1 or Slc27a2 or Slc27a3 or Slc27a4.
- 4.6296e-05 prot_Q80WC9 [cytosol] + pmet_MA-R06432 [mitochondria] → 11-carboxy-alpha-tocotrienol [mitochondria] + AMP [mitochondria] + 2 H+ [mitochondria] + NADH [mitochondria] + PPi [mitochondria] + propanoyl-CoA [mitochondria]. (No1), encoded by Aasdh.
- 11-carboxy-alpha-tocotrienol + ATP + CoA + 2 H2O + NAD+ + O2 → pmet_MA-R06433 in the mitochondria. (arm), encoded by Aasdh or Acaa1a or Acaa1b or Acaa2 or Acot1 or Acot2 or Acot3 or Acot4 or Acot7 or Acot8 or Acox1 or Acox3 or Acsf2 or Acsf3 or Amacr or Baat or Decr1 or Decr2 or Echs1 or Eci1 or Eci2 or Hadh or Hadha or Hadhb or Hsd17b10 or Hsd17b4 or Slc27a1 or Slc27a2 or Slc27a3 or Slc27a4.
- 4.6296e-05 prot_Q80WC9 [cytosol] + pmet_MA-R06433 [mitochondria] → 9-carboxy-alpha-tocotrienol [mitochondria] + acetyl-CoA [mitochondria] + AMP [mitochondria] + 2 H+ [mitochondria] + H2O2 [mitochondria] + NADH [mitochondria] + PPi [mitochondria]. (No1), encoded by Aasdh.
- 9-carboxy-alpha-tocotrienol + ATP + CoA + 2 H2O + NAD+ → 7-carboxy-alpha-tocotrienol + AMP + 2 H+ + NADH + PPi + propanoyl-CoA in the mitochondria. MA-R06434, no gene assigned.
- 7-carboxy-alpha-tocotrienol + ATP + CoA + 2 H2O + O2 → pmet_MA-R06435 in the mitochondria. (arm), encoded by Aasdh or Acaa1a or Acaa1b or Acaa2 or Acot1 or Acot2 or Acot3 or Acot4 or Acot7 or Acot8 or Acox1 or Acox3 or Acsf2 or Acsf3 or Amacr or Baat or Decr1 or Decr2 or Echs1 or Eci1 or Eci2 or Hadh or Hadha or Hadhb or Hsd17b10 or Hsd17b4 or Slc27a1 or Slc27a2 or Slc27a3 or Slc27a4.
- 4.6296e-05 prot_Q80WC9 [cytosol] + pmet_MA-R06435 [mitochondria] → 5-carboxy-alpha-chromanol [mitochondria] + acetyl-CoA [mitochondria] + AMP [mitochondria] + H+ [mitochondria] + H2O2 [mitochondria] + PPi [mitochondria]. (No1), encoded by Aasdh.
- 1.8769e-05 prot_Q921H8 [cytosol] + pmet_MA-R06435 [mitochondria] → 5-carboxy-alpha-chromanol [mitochondria] + acetyl-CoA [mitochondria] + AMP [mitochondria] + H+ [mitochondria] + H2O2 [mitochondria] + PPi [mitochondria]. (No2), encoded by Acaa1a.
- 1.8769e-05 prot_Q8VCH0 [cytosol] + pmet_MA-R06435 [mitochondria] → 5-carboxy-alpha-chromanol [mitochondria] + acetyl-CoA [mitochondria] + AMP [mitochondria] + H+ [mitochondria] + H2O2 [mitochondria] + PPi [mitochondria]. (No3), encoded by Acaa1b.
- 6.1728e-07 prot_Q8BWT1 [cytosol] + pmet_MA-R06435 [mitochondria] → 5-carboxy-alpha-chromanol [mitochondria] + acetyl-CoA [mitochondria] + AMP [mitochondria] + H+ [mitochondria] + H2O2 [mitochondria] + PPi [mitochondria]. (No4), encoded by Acaa2.
- 6.1728e-07 prot_O55137 [cytosol] + pmet_MA-R06435 [mitochondria] → 5-carboxy-alpha-chromanol [mitochondria] + acetyl-CoA [mitochondria] + AMP [mitochondria] + H+ [mitochondria] + H2O2 [mitochondria] + PPi [mitochondria]. (No5), encoded by Acot1.
- 6.1728e-07 prot_Q9QYR9 [cytosol] + pmet_MA-R06435 [mitochondria] → 5-carboxy-alpha-chromanol [mitochondria] + acetyl-CoA [mitochondria] + AMP [mitochondria] + H+ [mitochondria] + H2O2 [mitochondria] + PPi [mitochondria]. (No6), encoded by Acot2.
- 6.1728e-07 prot_Q9QYR7 [cytosol] + pmet_MA-R06435 [mitochondria] → 5-carboxy-alpha-chromanol [mitochondria] + acetyl-CoA [mitochondria] + AMP [mitochondria] + H+ [mitochondria] + H2O2 [mitochondria] + PPi [mitochondria]. (No7), encoded by Acot3.
- 6.1728e-07 prot_Q8BWN8 [cytosol] + pmet_MA-R06435 [mitochondria] → 5-carboxy-alpha-chromanol [mitochondria] + acetyl-CoA [mitochondria] + AMP [mitochondria] + H+ [mitochondria] + H2O2 [mitochondria] + PPi [mitochondria]. (No8), encoded by Acot4.
- 6.1728e-07 prot_Q91V12 [cytosol] + pmet_MA-R06435 [mitochondria] → 5-carboxy-alpha-chromanol [mitochondria] + acetyl-CoA [mitochondria] + AMP [mitochondria] + H+ [mitochondria] + H2O2 [mitochondria] + PPi [mitochondria]. (No9), encoded by Acot7.
- 6.1728e-07 prot_P58137 [cytosol] + pmet_MA-R06435 [mitochondria] → 5-carboxy-alpha-chromanol [mitochondria] + acetyl-CoA [mitochondria] + AMP [mitochondria] + H+ [mitochondria] + H2O2 [mitochondria] + PPi [mitochondria]. (No10), encoded by Acot8.
- 8.0051e-05 prot_Q9R0H0 [cytosol] + pmet_MA-R06435 [mitochondria] → 5-carboxy-alpha-chromanol [mitochondria] + acetyl-CoA [mitochondria] + AMP [mitochondria] + H+ [mitochondria] + H2O2 [mitochondria] + PPi [mitochondria]. (No11), encoded by Acox1.
- 8.0051e-05 prot_Q9EPL9 [cytosol] + pmet_MA-R06435 [mitochondria] → 5-carboxy-alpha-chromanol [mitochondria] + acetyl-CoA [mitochondria] + AMP [mitochondria] + H+ [mitochondria] + H2O2 [mitochondria] + PPi [mitochondria]. (No12), encoded by Acox3.
- 4.6296e-05 prot_Q8VCW8 [cytosol] + pmet_MA-R06435 [mitochondria] → 5-carboxy-alpha-chromanol [mitochondria] + acetyl-CoA [mitochondria] + AMP [mitochondria] + H+ [mitochondria] + H2O2 [mitochondria] + PPi [mitochondria]. (No13), encoded by Acsf2.
- 4.6296e-05 prot_Q3URE1 [cytosol] + pmet_MA-R06435 [mitochondria] → 5-carboxy-alpha-chromanol [mitochondria] + acetyl-CoA [mitochondria] + AMP [mitochondria] + H+ [mitochondria] + H2O2 [mitochondria] + PPi [mitochondria]. (No14), encoded by Acsf3.
- 4.5612e-06 prot_O09174 [cytosol] + pmet_MA-R06435 [mitochondria] → 5-carboxy-alpha-chromanol [mitochondria] + acetyl-CoA [mitochondria] + AMP [mitochondria] + H+ [mitochondria] + H2O2 [mitochondria] + PPi [mitochondria]. (No15), encoded by Amacr.
- 6.1728e-07 prot_Q91X34 [cytosol] + pmet_MA-R06435 [mitochondria] → 5-carboxy-alpha-chromanol [mitochondria] + acetyl-CoA [mitochondria] + AMP [mitochondria] + H+ [mitochondria] + H2O2 [mitochondria] + PPi [mitochondria]. (No16), encoded by Baat.
- 0.0011111 prot_Q9CQ62 [cytosol] + pmet_MA-R06435 [mitochondria] → 5-carboxy-alpha-chromanol [mitochondria] + acetyl-CoA [mitochondria] + AMP [mitochondria] + H+ [mitochondria] + H2O2 [mitochondria] + PPi [mitochondria]. (No17), encoded by Decr1.
- 0.0011111 prot_Q9WV68 [cytosol] + pmet_MA-R06435 [mitochondria] → 5-carboxy-alpha-chromanol [mitochondria] + acetyl-CoA [mitochondria] + AMP [mitochondria] + H+ [mitochondria] + H2O2 [mitochondria] + PPi [mitochondria]. (No18), encoded by Decr2.